One subsystem of Brevundimonas-naejangsanensis (paromita98/RECONSTRUCTION-OF-GENOME-SCALE-METABOLIC-MODEL), a genome-scale metabolic model of Brevundimonas naejangsanensis: 5 reactions and 2 genes.

reaction | equation | compartment | EC | gene rule | PMID
3-cis-Dodecenoyl-CoA delta3-cis-delta2-trans-isomerase | (3Z)-Dodecenoyl-CoA <=> H+ + (2E)-Dodecenoyl-CoA | cytosol | 5.3.3.8 | NZ_CP032707_1_191874_189739 or NZ_CP032707_1_851666_853837 | -
cis,cis-3,6-Dodecadienoyl-CoA delta3-cis-delta2-trans-isomerase | cis,cis-3,6-Dodecadienoyl-CoA <=> trans,cis-Lauro-2,6-dienoyl-CoA | cytosol | 5.3.3.8 | NZ_CP032707_1_191874_189739 or NZ_CP032707_1_851666_853837 | -
hexadecenoyl-coa cis-trans isomerization | Hexadecenoyl-CoA => H+ + (2E)-Hexadecenoyl-CoA | cytosol | 5.3.3.8 | NZ_CP032707_1_191874_189739 or NZ_CP032707_1_851666_853837 | -
Octadecenoyl-coa cis-trans isomerization | Octadecenoyl-CoA => (2E)-Octadecenoyl-CoA | cytosol | 5.3.3.8 | NZ_CP032707_1_191874_189739 or NZ_CP032707_1_851666_853837 | -
tetradecenoyl-coa cis-trans isomerization | Tetradecenoyl-CoA => H+ + (2E)-Tetradecenoyl-CoA | cytosol | 5.3.3.8 | NZ_CP032707_1_191874_189739 or NZ_CP032707_1_851666_853837 | -

Genes: NZ_CP032707_1_191874_189739, NZ_CP032707_1_851666_853837

Subsystem: oleate beta-oxidation (thioesterase-dependent, yeast)